One subsystem of filtered-Reactions.tbl (DriesClose/Validation-PaRMMoSaHN), a genome-scale metabolic model of an organism or community that the file does not name: 37 reactions and 18 genes.

reaction | equation | compartment | EC | gene rule | PMID
ATP:D-glucose 6-phosphotransferase | D-Glucose + ATP → H+ + ADP + D-glucose-6-phosphate | cytosol | 2.7.1.1, 2.7.1.2 | EABAIN_11245 | -
D-glucose-6-phosphate aldose-ketose-isomerase | D-glucose-6-phosphate ⇌ D-fructose-6-phosphate | cytosol | 5.3.1.9 | EABAIN_11900 | -
D-Fructose 6-phosphate:D-glyceraldehyde-3-phosphate glycolaldehyde transferase | D-fructose-6-phosphate + Glyceraldehyde3-phosphate ⇌ D-Xylulose5-phosphate + D-Erythrose4-phosphate | cytosol | 2.2.1.1 | EABAIN_08755 | -
D-Ribulose-5-phosphate 3-epimerase | D-Ribulose5-phosphate ⇌ D-Xylulose5-phosphate | cytosol | 5.1.3.1 | EABAIN_10800 | -
D-Xylulose 5-phosphate D-glyceraldehyde-3-phosphate-lyase (adding phosphate; acetyl-phosphate-forming) | Phosphate + D-Xylulose5-phosphate → H2O + Acetylphosphate + Glyceraldehyde3-phosphate | cytosol | 4.1.2.9 | EABAIN_07735 | -
D-Glyceraldehyde-3-phosphate:NAD+ oxidoreductase(phosphorylating) | Phosphate + NAD + Glyceraldehyde3-phosphate ⇌ H+ + NADH + 1,3-Bisphospho-D-glycerate | cytosol | 1.2.1.12 | EABAIN_02735 or EABAIN_12315 | -
ATP:3-phospho-D-glycerate 1-phosphotransferase | ATP + 3-Phosphoglycerate ⇌ ADP + 1,3-Bisphospho-D-glycerate | cytosol | 2.7.2.3 | EABAIN_01415 | -
Sedoheptulose-7-phosphate:D-glyceraldehyde-3-phosphate glycolaldehyde transferase | Glyceraldehyde3-phosphate + Sedoheptulose7-phosphate ⇌ ribose-5-phosphate + D-Xylulose5-phosphate | cytosol | 2.2.1.1 | EABAIN_08755 | -
D-ribose-5-phosphate aldose-ketose-isomerase | ribose-5-phosphate ⇌ D-Ribulose5-phosphate | cytosol | 5.3.1.6 | EABAIN_12250 | -
D-ribose-5-phosphate aldose-ketose-isomerase | alpha-D-Ribose 5-phosphate ⇌ D-Ribulose5-phosphate | cytosol | 5.3.1.6 | EABAIN_12250 | -
sedoheptulose-7-phosphate:D-glyceraldehyde-3-phosphate glycolaldehydetransferase | ribose-5-phosphate + Aminofructose 6-phosphate ⇌ Sedoheptulose7-phosphate + Iminoerythrose 4-phosphate | cytosol | 2.2.1.1 | EABAIN_08755 | -
sedoheptulose-7-phosphate:D-glyceraldehyde-3-phosphate glyceronetransferase | Glyceraldehyde3-phosphate + Sedoheptulose7-phosphate ⇌ D-fructose-6-phosphate + D-Erythrose4-phosphate | cytosol | 2.2.1.2 | - | -
beta-D-Glucose 6-phosphate ketol-isomerase | beta-D-Glucose 6-phosphate ⇌ D-fructose-6-phosphate | cytosol | 5.3.1.9 | EABAIN_11900 | -
beta-D-Fructose 6-phosphate:D-glyceraldehyde-3-phosphate glycolaldehyde transferase | Glyceraldehyde3-phosphate + 6-O-phosphonato-beta-D-fructofuranose ⇌ D-Xylulose5-phosphate + D-Erythrose4-phosphate | cytosol | 2.2.1.1 | EABAIN_08755 | -
D-xylulose-5-phosphate:thiamin diphosphate glycolaldehydetransferase | TPP + D-Xylulose5-phosphate ⇌ Glyceraldehyde3-phosphate + 2-(1,2-Dihydroxyethyl)-TPP | cytosol | 2.2.1.1 | EABAIN_08755 | -
Sedoheptulose-7-phosphate:D-glyceraldehyde-3-phosphate glycolaldehyde transferase | Glyceraldehyde3-phosphate + Sedoheptulose7-phosphate ⇌ D-Xylulose5-phosphate + alpha-D-Ribose 5-phosphate | cytosol | 2.2.1.1 | EABAIN_08755 | -
sedoheptulose-7-phosphate:D-glyceraldehyde-3-phosphate glycolaldehydetransferase | Aminofructose 6-phosphate + alpha-D-Ribose 5-phosphate ⇌ Sedoheptulose7-phosphate + Iminoerythrose 4-phosphate | cytosol | 2.2.1.1 | EABAIN_08755 | -
D-Sedoheptulose-7-phosphate:thiamin diphosphate glycolaldehydetransferase | TPP + Sedoheptulose7-phosphate ⇌ ribose-5-phosphate + 2-(1,2-Dihydroxyethyl)-TPP | cytosol | 2.2.1.1 | EABAIN_08755 | -
D-Sedoheptulose-7-phosphate:thiamin diphosphate glycolaldehydetransferase | TPP + Sedoheptulose7-phosphate ⇌ 2-(1,2-Dihydroxyethyl)-TPP + alpha-D-Ribose 5-phosphate | cytosol | 2.2.1.1 | EABAIN_08755 | -
ATP:acetate phosphotransferase | ATP + Acetate ⇌ ADP + Acetylphosphate | cytosol | 2.7.2.1 | EABAIN_11190 or EABAIN_11195 | -
alpha-D-Glucose 6-phosphate ketol-isomerase | D-glucose-6-phosphate ⇌ beta-D-Glucose 6-phosphate | cytosol | 5.3.1.9 | EABAIN_11900 | -
2-phospho-D-glycerate hydro-lyase (phosphoenolpyruvate-forming) | 2-Phospho-D-glycerate ⇌ H2O + Phosphoenolpyruvate | cytosol | 4.2.1.11 | EABAIN_01580 or EABAIN_03285 | -
ATP:pyruvate 2-O-phosphotransferase | H+ + ADP + Phosphoenolpyruvate → Pyruvate + ATP | cytosol | 2.7.1.40 | EABAIN_07170 | -
(S)-Lactate:NAD+ oxidoreductase | NAD + L-Lactate ⇌ H+ + Pyruvate + NADH | cytosol | 1.1.1.27 | EABAIN_02085 or EABAIN_02425 or EABAIN_06020 or EABAIN_07165 | -
GTP:pyruvate 2-O-phosphotransferase | H+ + Phosphoenolpyruvate + GDP → Pyruvate + GTP | cytosol | 2.7.1.40 | EABAIN_07170 | -
CTP:pyruvate 2-O-phosphotransferase | H+ + Phosphoenolpyruvate + CDP → Pyruvate + CTP | cytosol | 2.7.1.40 | EABAIN_07170 | -
UTP:pyruvate 2-O-phosphotransferase | H+ + UDP + Phosphoenolpyruvate → Pyruvate + UTP | cytosol | 2.7.1.40 | EABAIN_07170 | -
ITP:pyruvate 2-O-phosphotransferase | H+ + Phosphoenolpyruvate + IDP → Pyruvate + ITP | cytosol | 2.7.1.40 | EABAIN_07170 | -
dATP:pyruvate 2-O-phosphotransferase | H+ + Phosphoenolpyruvate + dADP → Pyruvate + dATP | cytosol | 2.7.1.40 | EABAIN_07170 | -
dGTP:pyruvate 2-O-phosphotransferase | H+ + Phosphoenolpyruvate + dGDP → Pyruvate + dGTP | cytosol | 2.7.1.40 | EABAIN_07170 | -
NTP:pyruvate O2-phosphotransferase | H+ + Phosphoenolpyruvate + NDP → Pyruvate + NTP | cytosol | 2.7.1.40 | EABAIN_07170 | -
ATP:beta-D-glucose 6-phosphotransferase | beta-D-Glucose + ATP → H+ + ADP + beta-D-Glucose 6-phosphate | cytosol | 2.7.1.1, 2.7.1.2 | EABAIN_11245 | -
3-Mercaptolactate:NAD+ oxidoreductase | NAD + 3-Mercaptolactate ⇌ H+ + NADH + Mercaptopyruvate | cytosol | 1.1.1.27 | EABAIN_02085 or EABAIN_02425 or EABAIN_06020 or EABAIN_07165 | -
3-Phospho-D-erythronate hydro-lyase | 3-Phospho-D-erythronate ⇌ H2O + Phosphoenol-4-deoxy-3-tetrulosonate | cytosol | 4.2.1.11 | EABAIN_01580 or EABAIN_03285 | -
ATP:alpha-D-glucose 6-phosphotransferase | ATP + ALPHA-D-GLUCOSE → H+ + ADP + 6-O-phosphonato-alpha-D-glucopyranose | cytosol | 2.7.1.1, 2.7.1.2 | EABAIN_11245 | -
alpha-D-Glucose 6-phosphate ketol-isomerase | 6-O-phosphonato-alpha-D-glucopyranose ⇌ 6-O-phosphonato-beta-D-fructofuranose | cytosol | 5.3.1.9 | EABAIN_11900 | -
Ribulose Phosphate 3 Epimerase | L-ribulose-5-phosphate ⇌ L-Xylulose 5-phosphate | cytosol | 5.1.3.1 | EABAIN_10800 | -

Genes: EABAIN_07170, EABAIN_11245, EABAIN_11190, EABAIN_11195, EABAIN_01580, EABAIN_03285, EABAIN_02085, EABAIN_02425, EABAIN_06020, EABAIN_07165, EABAIN_11900, EABAIN_12250, EABAIN_02735, EABAIN_12315, EABAIN_08755, EABAIN_01415, EABAIN_10800, EABAIN_07735

Subsystem: Bifidobacterium shunt